Alcanivorax-pacificus (paromita98/RECONSTRUCTION-OF-GENOME-SCALE-METABOLIC-MODEL): palmitoyl ethanolamide biosynthesis
Organism: Isoalcanivorax pacificus
57 reactions and 2 genes.

- H2O + Sphinganine 1-phosphate → Phosphate + Sphinganine in the cytosol. 3-sn-phosphatidate phosphohydrolase (EC 3.1.3.4), no gene assigned. KEGG R06520; MetaNetX MNXR104280.
- H2O + Sphingosine 1-phosphate → Phosphate + H+ + Sphingoid in the cytosol. 3-sn-phosphatidate phosphohydrolase (EC 3.1.3.4), no gene assigned. KEGG R06521; MetaNetX MNXR110318.
- H2O + Ceramide phosphate → Phosphate + H+ + Ceramide in the cytosol. 3-sn-phosphatidate phosphohydrolase (EC 3.1.3.4), no gene assigned. KEGG R06522; MetaNetX MNXR110319.
- H2O + 2-Acyl-1-alkyl-sn-glycero-3-phosphate → Phosphate + H+ + 1-Alkyl-2-acylglycerol in the cytosol. 1-Alkyl-2-acyl-sn-glycero-3-phosphate phosphohydrolase (EC 3.1.3.4), no gene assigned. KEGG R04162; MetaNetX MNXR108700.
- CDPcholine + 1-Alkyl-2-acylglycerol ⇌ H+ + CMP + 1-Radyl-2-acyl-sn-glycero-3-phosphocholine in the cytosol. rxn07266 (EC 2.7.8.2, 2.7.8.16), no gene assigned. MetaNetX MNXR95531.
- CDPcholine + 1-Alkyl-2-acetyl-sn-glycerol ⇌ H+ + CMP + 2-Acetyl-1-alkyl-sn-glycero-3-phosphocholine in the cytosol. CDP-choline:1-alkyl-2-acetylglycerol cholinephosphotransferase (EC 2.7.8.2, 2.7.8.16), no gene assigned. KEGG R04321; MetaNetX MNXR108810.
- H2O + (2R)-2,3-bis(hexadecanoyloxy)propyl phosphate → Phosphate + (2S)-3-hydroxypropane-1,2-diyl dihexadecanoate in the cytosol. phosphatidate phosphatase (EC 3.1.3.4), no gene assigned.
- 1,2-Diacyl-sn-glycerol + CDPcholine → H+ + CMP + Lecithin in the cytosol. CDP-choline:1,2-diacyl-sn-glycerol cholinephosphotransferase (EC 2.7.8.2, 2.7.8.16), no gene assigned. KEGG R01321; MetaNetX MNXR106923.
- H2O + 1,2-diacyl-sn-glycerol 3-phosphate → Phosphate + H+ + 1,2-Diacyl-sn-glycerol in the cytosol. 1,2-Diacyl-sn-glycerol 3-phosphate phosphohydrolase (EC 3.1.3.4), no gene assigned. KEGG R02239; MetaNetX MNXR107398.
- 1,2-Diacyl-sn-glycerol + CMP-2-trimethylaminoethylphosphonate ⇌ H+ + CMP + Diacylglyceryl-2-trimethylaminoethylphosphonate in the cytosol. CMP-N-trimethyl-2-aminoethylphosphonate:1,2-diacylglycerol cholinephosphotransferase (EC 2.7.8.2, 2.7.8.16), no gene assigned. KEGG R04922; MetaNetX MNXR109221.
- Acyl-CoA + 2-Acyl-sn-glycerol 3-phosphate → H+ + CoA + 1,2-diacyl-sn-glycerol 3-phosphate in the cytosol. Acyl-CoA:2-acyl-sn-glycerol-3-phosphate O-acyltransferase (EC 2.3.1.51), encoded by NZ_CP004387_1_8417_7716. KEGG R02242; MetaNetX MNXR107401.
- Glycerol-3-phosphate + Acyl-CoA → CoA + 2-Acyl-sn-glycerol 3-phosphate in the cytosol. Acyl-CoA:sn-glycerol-3-phosphate 2-O-acyltransferase (EC 2.3.1.15), encoded by NZ_CP004387_1_2777676_2780045. KEGG R06872; MetaNetX MNXR110603.
- H+ + Dodecanoyl-ACP + 1-dodecanoyl-sn-glycerol 3-phosphate → ACP + 1,2-didodecanoyl-sn-glycerol 3-phosphate in the cytosol. 1-tetradecanoyl-sn-glycerol 3-phosphate O-acyltransferase (n-C12:0) (EC 2.3.1.51), encoded by NZ_CP004387_1_8417_7716.
- H+ + Myristoyl-ACP + 1-tetradecanoyl-sn-glycerol 3-phosphate ⇌ ACP + 1,2-ditetradecanoyl-sn-glycerol 3-phosphate in the cytosol. 1-tetradecanoyl-sn-glycerol 3-phosphate O-acyltransferase (n-C14:0) (EC 2.3.1.51), encoded by NZ_CP004387_1_8417_7716. MetaNetX MNXR120588.
- Glycerol-3-phosphate + Myristoyl-ACP ⇌ ACP + 1-tetradecanoyl-sn-glycerol 3-phosphate in the cytosol. glycerol-3-phosphate acyltransferase (C14:0) (EC 2.3.1.15), encoded by NZ_CP004387_1_2777676_2780045. MetaNetX MNXR120583.
- H+ + Myristoyl-CoA + 1-tetradecanoyl-sn-glycerol 3-phosphate → CoA + 1,2-ditetradecanoyl-sn-glycerol 3-phosphate in the cytosol. myristoyl-1-acylglycerol-3-phosphate O-acyltransferase (EC 2.3.1.51), encoded by NZ_CP004387_1_8417_7716. MetaNetX MNXR120587.
- H2O + 1,2-ditetradecanoyl-sn-glycerol 3-phosphate → Phosphate + H+ + 1,2-Diacyl-sn-glycerol ditetradecanoyl in the cytosol. Phosphatidate phosphatase (n-C14:0) (EC 3.1.3.4), no gene assigned.
- H2O + 1,2-didodecanoyl-sn-glycerol 3-phosphate → Phosphate + H+ + 1,2-Diacyl-sn-glycerol didodecanoyl in the cytosol. Phosphatidate phosphatase (n-C12:0) (EC 3.1.3.4), no gene assigned.
- Tetradecenoyl-ACP + 1-tetradec-7-enoyl-sn-glycerol 3-phosphate → ACP + 1,2-ditetradec-7-enoyl-sn-glycerol 3-phosphate in the cytosol. 1-tetradec-7-enoyl-sn-glycerol 3-phosphate O-acyltransferase (n-C14:1) (EC 2.3.1.51), encoded by NZ_CP004387_1_8417_7716.
- H2O + 1,2-ditetradec-7-enoyl-sn-glycerol 3-phosphate → Phosphate + H+ + 1,2-Diacyl-sn-glycerol ditetradec-7-enoyl in the cytosol. Phosphatidate phosphatase (n-C14:1) (EC 3.1.3.4), no gene assigned.
- Palmitoyl-ACP + 1-hexadecanoyl-sn-glycerol 3-phosphate → ACP + 1,2-dihexadecanoyl-sn-glycerol 3-phosphate in the cytosol. 1-hexadecanoyl-sn-glycerol 3-phosphate O-acyltransferase (n-C16:0) (EC 2.3.1.51), encoded by NZ_CP004387_1_8417_7716.
- H2O + 1,2-dihexadecanoyl-sn-glycerol 3-phosphate → Phosphate + H+ + 1,2-Diacyl-sn-glycerol dihexadecanoyl in the cytosol. Phosphatidate phosphatase (n-C16:0) (EC 3.1.3.4), no gene assigned.
- Hexadecenoyl-ACP + 1-hexadec-9-enoyl-sn-glycerol 3-phosphate → ACP + 1,2-dihexadec-9-enoyl-sn-glycerol 3-phosphate in the cytosol. 1-hexadec-7-enoyl-sn-glycerol 3-phosphate O-acyltransferase (n-C16:1) (EC 2.3.1.51), encoded by NZ_CP004387_1_8417_7716.
- H2O + 1,2-dihexadec-9-enoyl-sn-glycerol 3-phosphate → Phosphate + H+ + 1,2-Diacyl-sn-glycerol dihexadec-9-enoyl in the cytosol. Phosphatidate phosphatase (n-C16:1) (EC 3.1.3.4), no gene assigned.
- H+ + Octadecanoyl-ACP + 1-octadecanoyl-sn-glycerol 3-phosphate → ACP + 1,2-dioctadecanoyl-sn-glycerol 3-phosphate in the cytosol. 1-octadecanoyl-sn-glycerol 3-phosphate O-acyltransferase (n-C18:0) (EC 2.3.1.51), encoded by NZ_CP004387_1_8417_7716.
- H2O + 1,2-dioctadecanoyl-sn-glycerol 3-phosphate → Phosphate + H+ + 1,2-Diacyl-sn-glycerol dioctadecanoyl in the cytosol. Phosphatidate phosphatase (n-C18:0) (EC 3.1.3.4), no gene assigned.
- Octadecenoyl-ACP + 1-octadec-11-enoyl-sn-glycerol 3-phosphate → ACP + 1,2-dioctadec-11-enoyl-sn-glycerol 3-phosphate in the cytosol. 1-octadec-7-enoyl-sn-glycerol 3-phosphate O-acyltransferase (n-C18:1) (EC 2.3.1.51), encoded by NZ_CP004387_1_8417_7716.
- H2O + 1,2-dioctadec-11-enoyl-sn-glycerol 3-phosphate → Phosphate + H+ + 1,2-Diacyl-sn-glycerol dioctadec-11-enoyl in the cytosol. Phosphatidate phosphatase (n-C18:1) (EC 3.1.3.4), no gene assigned.
- Glycerol-3-phosphate + Dodecanoyl-ACP → ACP + 1-dodecanoyl-sn-glycerol 3-phosphate in the cytosol. glycerol-3-phosphate acyltransferase (C12:0) (EC 2.3.1.15), encoded by NZ_CP004387_1_2777676_2780045.
- H+ + Glycerol-3-phosphate + Tetradecenoyl-ACP → ACP + 1-tetradec-7-enoyl-sn-glycerol 3-phosphate in the cytosol. glycerol-3-phosphate acyltransferase (C14:1) (EC 2.3.1.15), encoded by NZ_CP004387_1_2777676_2780045.
- H+ + Glycerol-3-phosphate + Palmitoyl-ACP → ACP + 1-hexadecanoyl-sn-glycerol 3-phosphate in the cytosol. glycerol-3-phosphate acyltransferase (C16:0) (EC 2.3.1.15), encoded by NZ_CP004387_1_2777676_2780045.
- CoA + 1-hexadecanoyl-sn-glycerol 3-phosphate → H+ + Glycerol-3-phosphate + Palmitoyl-CoA in the cytosol. glycerol-3-phosphate: acyl-coa acyltransferase (16:0) (EC 2.3.1.15), encoded by NZ_CP004387_1_2777676_2780045.
- H+ + Glycerol-3-phosphate + Hexadecenoyl-ACP → ACP + 1-hexadec-9-enoyl-sn-glycerol 3-phosphate in the cytosol. glycerol-3-phosphate acyltransferase (C16:1) (EC 2.3.1.15), encoded by NZ_CP004387_1_2777676_2780045.
- Glycerol-3-phosphate + Octadecanoyl-ACP → ACP + 1-octadecanoyl-sn-glycerol 3-phosphate in the cytosol. glycerol-3-phosphate acyltransferase (C18:0) (EC 2.3.1.15), encoded by NZ_CP004387_1_2777676_2780045.
- H+ + strcoa + 1-octadecanoyl-sn-glycerol 3-phosphate → CoA + 1,2-dioctadecanoyl-sn-glycerol 3-phosphate in the cytosol. stearoyl-1-acylglycerol-3-phosphate O-acyltransferase (EC 2.3.1.51), encoded by NZ_CP004387_1_8417_7716.
- H+ + Glycerol-3-phosphate + Octadecenoyl-ACP → ACP + 1-octadec-11-enoyl-sn-glycerol 3-phosphate in the cytosol. glycerol-3-phosphate acyltransferase (C18:1) (EC 2.3.1.15), encoded by NZ_CP004387_1_2777676_2780045.
- Glycerol-3-phosphate + Myristoyl-CoA → CoA + 1-tetradecanoyl-sn-glycerol 3-phosphate in the cytosol. myristoyl-glycerol-3-phosphate O-acyltransferase (EC 2.3.1.15), encoded by NZ_CP004387_1_2777676_2780045.
- Glycerol-3-phosphate + strcoa → CoA + 1-octadecanoyl-sn-glycerol 3-phosphate in the cytosol. acyl-CoA:sn-glycerol-3-phosphate 1-O-acyltransferase (EC 2.3.1.15), encoded by NZ_CP004387_1_2777676_2780045.
- Glycerol-3-phosphate + fa11coa → CoA + 1-isoheptadecanoyl-sn-glycerol 3-phosphate in the cytosol. isoheptadecanoyl-glycerol-3-phosphate O-acyltransferase (EC 2.3.1.15), encoded by NZ_CP004387_1_2777676_2780045.
- fa11coa + 1-isoheptadecanoyl-sn-glycerol 3-phosphate → H+ + CoA + 1,2-diisoheptadecanoyl-sn-glycerol 3-phosphate in the cytosol. isoheptadecanoyl-1-acylglycerol-3-phosphate O-acyltransferase (EC 2.3.1.51), encoded by NZ_CP004387_1_8417_7716.
- H2O + 1,2-diisoheptadecanoyl-sn-glycerol 3-phosphate → Phosphate + H+ + 1,2-Diisoheptadecanoyl-sn-glycerol in the cytosol. isoheptadecanoyl-phosphatidic acid phosphatase (EC 3.1.3.4), no gene assigned.
- Glycerol-3-phosphate + fa12coa → CoA + 1-anteisoheptadecanoyl-sn-glycerol 3-phosphate in the cytosol. anteisoheptadecanoyl-glycerol-3-phosphate O-acyltransferase (EC 2.3.1.15), encoded by NZ_CP004387_1_2777676_2780045.
- fa12coa + 1-anteisoheptadecanoyl-sn-glycerol 3-phosphate → H+ + CoA + 1,2-dianteisoheptadecanoyl-sn-glycerol 3-phosphate in the cytosol. anteisoheptadecanoyl-1-acylglycerol-3-phosphate O-acyltransferase (EC 2.3.1.51), encoded by NZ_CP004387_1_8417_7716.
- H2O + 1,2-dianteisoheptadecanoyl-sn-glycerol 3-phosphate → Phosphate + H+ + 1,2-Dianteisoheptadecanoyl-sn-glycerol in the cytosol. anteisoheptadecanoyl-phosphatidic acid phosphatase (EC 3.1.3.4), no gene assigned.
- Glycerol-3-phosphate + fa1coa → CoA + 1-isotetradecanoyl-sn-glycerol 3-phosphate in the cytosol. isotetradecanoyl-glycerol-3-phosphate O-acyltransferase (EC 2.3.1.15), encoded by NZ_CP004387_1_2777676_2780045.
- fa1coa + 1-isotetradecanoyl-sn-glycerol 3-phosphate → H+ + CoA + 1,2-diisotetradecanoyl-sn-glycerol 3-phosphate in the cytosol. isotetradecanoyl-1-acylglycerol-3-phosphate O-acyltransferase (EC 2.3.1.51), encoded by NZ_CP004387_1_8417_7716.
- H2O + 1,2-diisotetradecanoyl-sn-glycerol 3-phosphate → Phosphate + H+ + 1,2-Diisotetradecanoyl-sn-glycerol in the cytosol. isotetradecanoyl-phosphatidic acid phosphatase (EC 3.1.3.4), no gene assigned.
- Glycerol-3-phosphate + fa3coa → CoA + 1-isopentadecanoyl-sn-glycerol 3-phosphate in the cytosol. isopentadecanoyl-glycerol-3-phosphate O-acyltransferase (EC 2.3.1.15), encoded by NZ_CP004387_1_2777676_2780045.
- fa3coa + 1-isopentadecanoyl-sn-glycerol 3-phosphate → H+ + CoA + 1,2-diisopentadecanoyl-sn-glycerol 3-phosphate in the cytosol. isopentadecanoyl-1-acylglycerol-3-phosphate O-acyltransferase (EC 2.3.1.51), encoded by NZ_CP004387_1_8417_7716.
- H2O + 1,2-diisopentadecanoyl-sn-glycerol 3-phosphate → Phosphate + H+ + 1,2-Diisopentadecanoyl-sn-glycerol in the cytosol. isopentadecanoyl-phosphatidic acid phosphatase (EC 3.1.3.4), no gene assigned.
- Glycerol-3-phosphate + fa4coa → CoA + 1-anteisopentadecanoyl-sn-glycerol 3-phosphate in the cytosol. anteisopentadecanoyl-glycerol-3-phosphate O-acyltransferase (EC 2.3.1.15), encoded by NZ_CP004387_1_2777676_2780045.
- fa4coa + 1-anteisopentadecanoyl-sn-glycerol 3-phosphate → H+ + CoA + 1,2-dianteisopentadecanoyl-sn-glycerol 3-phosphate in the cytosol. anteisopentadecanoyl-1-acylglycerol-3-phosphate O-acyltransferase (EC 2.3.1.51), encoded by NZ_CP004387_1_8417_7716.
- H2O + 1,2-dianteisopentadecanoyl-sn-glycerol 3-phosphate → Phosphate + H+ + 1,2-Dianteisopentadecanoyl-sn-glycerol in the cytosol. anteisopentadecanoyl-phosphatidic acid phosphatase (EC 3.1.3.4), no gene assigned.
- Glycerol-3-phosphate + fa6coa → CoA + 1-isohexadecanoyl-sn-glycerol 3-phosphate in the cytosol. isohexadecanoyl-glycerol-3-phosphate O-acyltransferase (EC 2.3.1.15), encoded by NZ_CP004387_1_2777676_2780045.
- fa6coa + 1-isohexadecanoyl-sn-glycerol 3-phosphate → H+ + CoA + 1,2-diisohexadecanoyl-sn-glycerol 3-phosphate in the cytosol. isohexadecanoyl-1-acylglycerol-3-phosphate O-acyltransferase (EC 2.3.1.51), encoded by NZ_CP004387_1_8417_7716.
- H2O + 1,2-diisohexadecanoyl-sn-glycerol 3-phosphate → Phosphate + H+ + 1,2-Diisohexadecanoyl-sn-glycerol in the cytosol. isohexadecanoyl-phosphatidic acid phosphatase (EC 3.1.3.4), no gene assigned.
- Palmitoyl-CoA + 1-hexadecanoyl-sn-glycerol 3-phosphate → CoA + 1,2-dihexadecanoyl-sn-glycerol 3-phosphate in the cytosol. palmitoyl-1-acylglycerol-3-phosphate O-acyltransferase (EC 2.3.1.51), encoded by NZ_CP004387_1_8417_7716.

Genes: NZ_CP004387_1_8417_7716, NZ_CP004387_1_2777676_2780045